One subsystem of Core_model_1_0_0_alpha (Subasree514/Flux_Simulations), a genome-scale metabolic model of an organism or community that the file does not name: 4 reactions.

1. FGAMSYN-RXN:phosphoribosylformylglycinamidine synthetase, EC 6.3.5.3
   5-P-RIBOSYL-N-FORMYLGLYCINEAMIDE + H2O + ATP + L-Glutamine -> H+ + ADP + 5-PHOSPHORIBOSYL-N-FORMYLGLYCINEAMIDINE + Pi + L-Glutamate  (plastid)

2. AIRS-RXN:NIL, EC 6.3.3.1
   5-PHOSPHORIBOSYL-N-FORMYLGLYCINEAMIDINE + ATP -> ADP + H+ + 5-PHOSPHORIBOSYL-5-AMINOIMIDAZOLE + Pi  (plastid)

3. PRPPAMIDOTRANS-RXN:Amidophosphoribosyltransferase, EC 2.4.2.14
   PRPP + H2O + L-Glutamine -> PPi + 5-P-BETA-D-RIBOSYL-AMINE + L-Glutamate  (plastid)

4. GLYRIBONUCSYN-RXN:Phosphoribosylamine--glycine ligase, EC 6.3.4.13
   5-P-BETA-D-RIBOSYL-AMINE + ATP + Glycine -> H+ + 5-PHOSPHO-RIBOSYL-GLYCINEAMIDE + ADP + Pi  (plastid)

Subsystem: 5-aminoimidazoleribonucleotidebiosynthesisII